# Thiamine metabolism - Novosphingobium sp. THN1
KEGG pathway not00730
Organism: Novosphingobium sp. THN1 (Prokaryotes > Bacteria > Alphaproteobacteria > Novosphingobium)
Derived from the reference map by orthology, which does not show that the pathway is active here.
Only part of this genome's gene assignments is listed here.
Class: Metabolism > Metabolism of cofactors and vitamins

Thiamine biosynthesis, prokaryotes, AIR (+ DXP/tyrosine) => TMP/TPP (module M00127, partly present)
1. Sulfur-carrier protein => Adenylyl-[sulfur-carrier protein]. Reaction R07459.
2. Adenylyl-[sulfur-carrier protein] => Thiocarboxy-[sulfur-carrier protein]. Reaction R07461.
3. New starting compound: L-Tyrosine => Iminoglycine. Reaction R10246.
4. 1-Deoxy-D-xylulose 5-phosphate + Iminoglycine + Thiocarboxy-[sulfur-carrier protein] => 2-[(2R,5Z)-2-Carboxy-4-methylthiazol-5(2H)-ylidene]ethyl phosphate. 1-Deoxy-D-xylulose 5-phosphate + Iminoglycine + Thiocarboxy-[sulfur-carrier protein] <=> 2-[(2R,5Z)-2-Carboxy-4-methylthiazol-5(2H)-ylidene]ethyl phosphate + Sulfur-carrier protein + 2 H2O (R10247, EC 2.8.1.10). Catalysed by thiazole synthase: thiS (C7W88_04250).
5. 2-[(2R,5Z)-2-Carboxy-4-methylthiazol-5(2H)-ylidene]ethyl phosphate => 2-(2-Carboxy-4-methylthiazol-5-yl)ethyl phosphate. Reaction R09977.
6. New starting compound: Aminoimidazole ribotide => 4-Amino-2-methyl-5-(phosphooxymethyl)pyrimidine. Aminoimidazole ribotide + S-Adenosyl-L-methionine <=> 4-Amino-2-methyl-5-(phosphooxymethyl)pyrimidine + 5'-Deoxyadenosine + L-Methionine + Formate + CO (R03472, EC 4.1.99.17). Catalysed by phosphomethylpyrimidine synthase: C7W88_11920.
7. 4-Amino-2-methyl-5-(phosphooxymethyl)pyrimidine => 4-Amino-5-hydroxymethyl-2-methylpyrimidine diphosphate. ATP + 4-Amino-2-methyl-5-(phosphooxymethyl)pyrimidine <=> ADP + 4-Amino-5-hydroxymethyl-2-methylpyrimidine diphosphate (R04509, EC 2.7.4.7). Catalysed by hydroxymethylpyrimidine/phosphomethylpyrimidine kinase: thiD (C7W88_03760).
8. 4-Amino-5-hydroxymethyl-2-methylpyrimidine diphosphate + 2-(2-Carboxy-4-methylthiazol-5-yl)ethyl phosphate => Thiamin monophosphate. 4-Amino-5-hydroxymethyl-2-methylpyrimidine diphosphate + 2-(2-Carboxy-4-methylthiazol-5-yl)ethyl phosphate <=> Thiamin monophosphate + Diphosphate + CO2 (R10712, EC 2.5.1.3). Catalysed by thiamine-phosphate pyrophosphorylase: C7W88_06905, C7W88_13185.
9. Thiamin monophosphate => Thiamin diphosphate. ATP + Thiamin monophosphate <=> ADP + Thiamin diphosphate (R00617, EC 2.7.4.16). Catalysed by thiamine-monophosphate kinase: thiL (C7W88_00770).

Thiamine salvage pathway, HMP/HET => TMP (module M00899, partly present)
1. 5-(2-Hydroxyethyl)-4-methylthiazole => 4-Methyl-5-(2-phosphooxyethyl)thiazole. Reaction R04448.
2. New starting compound: 4-Amino-5-hydroxymethyl-2-methylpyrimidine => 4-Amino-2-methyl-5-(phosphooxymethyl)pyrimidine. ATP + 4-Amino-5-hydroxymethyl-2-methylpyrimidine <=> ADP + 4-Amino-2-methyl-5-(phosphooxymethyl)pyrimidine (R03471, EC 2.7.1.49). Catalysed by hydroxymethylpyrimidine/phosphomethylpyrimidine kinase: thiD.
3. 4-Amino-2-methyl-5-(phosphooxymethyl)pyrimidine => 4-Amino-5-hydroxymethyl-2-methylpyrimidine diphosphate. Reaction R04509 (thiD), as in step 7 of module M00127.
4. 4-Amino-5-hydroxymethyl-2-methylpyrimidine diphosphate + 4-Methyl-5-(2-phosphooxyethyl)thiazole => Thiamin monophosphate. 4-Amino-5-hydroxymethyl-2-methylpyrimidine diphosphate + 4-Methyl-5-(2-phosphooxyethyl)thiazole <=> Diphosphate + Thiamin monophosphate (R03223, EC 2.5.1.3). Catalysed by thiamine-phosphate pyrophosphorylase: C7W88_06905, C7W88_13185.

Further reactions
* Thiamin diphosphate => Thiamin triphosphate. Thiamin diphosphate + ADP <=> Thiamin triphosphate + AMP (R11319, EC 2.7.4.3). Catalysed by adenylate kinase: C7W88_08955.
* D-Glyceraldehyde 3-phosphate + Pyruvate => 1-Deoxy-D-xylulose 5-phosphate. Pyruvate + D-Glyceraldehyde 3-phosphate <=> 1-Deoxy-D-xylulose 5-phosphate + CO2 (R05636, EC 2.2.1.7). Catalysed by 1-deoxy-D-xylulose-5-phosphate synthase: C7W88_05310.
* [Enzyme]-cysteine + L-Cysteine => [Enzyme]-S-sulfanylcysteine. [Enzyme]-cysteine + L-Cysteine <=> [Enzyme]-S-sulfanylcysteine + L-Alanine (R07460, EC 2.8.1.7). Catalysed by cysteine desulfurase: C7W88_02165.
